One subsystem of bin_026 (David-Lee86/min-com-choc), a genome-scale metabolic model of an organism or community that the file does not name: 4 reactions and 9 genes.

reaction | equation | compartment | EC | gene rule | PMID
D-galactarate hydro-lyase | galactarate → 5-dehydro-4-deoxy-D-glucarate + H2O | cytosol | - | (bin_026_contig327_19434_19976_-) or (bin_026_contig312_21410_21784_+) or (bin_026_contig312_21958_22641_+) or (bin_026_contig327_19095_19247_-) or (bin_026_contig312_21003_21395_+) | -
5-Dehydro-4-deoxy-D-glucarate tartronate-semialdehyde-lyase | 5-dehydro-4-deoxy-D-glucarate ⇌ pyruvate + tartronate semialdehyde | cytosol | - | bin_026_contig312_9630_10355_- | -
(R)-Glycerate:NAD+ oxidoreductase | tartronate semialdehyde + NAD(P)H + H+ → D-glycerate + NAD(P)+ | cytosol | - | (bin_026_contig395_2705_2845_+) or (bin_026_contig312_8420_8848_-) | -
glycerate kinase | D-glycerate + ATP → H+ + 2-phospho-D-glycerate + ADP | cytosol | - | bin_026_contig312_7100_8242_- | -

Genes: bin_026_contig312_9630_10355_-, bin_026_contig395_2705_2845_+, bin_026_contig312_8420_8848_-, bin_026_contig327_19434_19976_-, bin_026_contig312_21410_21784_+, bin_026_contig312_21958_22641_+, bin_026_contig327_19095_19247_-, bin_026_contig312_21003_21395_+, bin_026_contig312_7100_8242_-

Subsystem: D-galactarate degradation I